Bordetella_SEED_model (cristalzucsd/Achromobacter_xylosoxidans): Geraniol degradation
Organism: Achromobacter
4 reactions and 8 genes.
The model file names no subsystems; reactions are grouped by the subsystem or pathway that their identifiers have in BiGG, VMH, KEGG or MetaCyc, so a group may be only a fragment of its pathway.

- H2O + NAD + Geranial <-> 2 H+ + NADH + Geranic acid in the cytosol_0. R08086 (EC 1.2.1.-, 1.2.1.86), encoded by fig or 222.273.peg.2160. PROTEIN_ASSOCIATION:fig|222.273.peg.2160
- H2O + NAD + (R)-(+)-Citronellal <-> 2 H+ + NADH + Citronellate in the cytosol_0. R08087 (EC 1.2.1.-), encoded by fig or 222.273.peg.2160. PROTEIN_ASSOCIATION:fig|222.273.peg.2160
- H2O + NAD + (S)-(-)-Citronellal <-> 2 H+ + NADH + Citronellate in the cytosol_0. R08096 (EC 1.2.1.-), encoded by fig or 222.273.peg.2160. PROTEIN_ASSOCIATION:fig|222.273.peg.2160
- NAD + 3-Hydroxy-5-methylhex-4-enoyl-CoA <-> H+ + NADH + 5-Methyl-3-oxo-4-hexenoyl-CoA in the cytosol_0. 3 hydroxy 5 methylhex 4 enoyl CoA NAD plus oxidoreductase (EC 1.1.1.35), encoded by fig or 222.273.peg.4368 or fig or 222.273.peg.2393 or fig or 222.273.peg.4706 or fig or 222.273.peg.3992 or fig or 222.273.peg.467 or fig or 222.273.peg.3516. PROTEIN_ASSOCIATION:(fig|222.273.peg.4368 or fig|222.273.peg.2393 or fig|222.273.peg.4706 or fig|222.273.peg.3992 or fig|222.273.peg.467 or fig|222.273.peg.3516)

Genes: fig, 222.273.peg.2160, 222.273.peg.4368, 222.273.peg.2393, 222.273.peg.4706, 222.273.peg.3992, 222.273.peg.467, 222.273.peg.3516